1965612.0 (lanl/friendlyNets): Pantothenate and CoA biosynthesis
Organism: Collinsella sp. An268
11 reactions and 8 genes.
The model file names no subsystems; reactions are grouped by the subsystem or pathway that their identifiers have in BiGG, VMH, KEGG or MetaCyc, so a group may be only a fragment of its pathway.

reaction | equation | compartment | EC | gene rule | PMID
rxn06023_c0: CoA:apo-[acyl-carrier-protein] pantetheinephosphotransferase | apo-ACP + CoA <-> Adenosine 3-5-bisphosphate + ACP | cytosol | 2.7.8.-, 2.7.8.7 | WP_087205464.1 | -
rxn12510_c0: ATP:pantothenate 4'-phosphotransferase | PAN + ATP -> ADP + H+ + 4-phosphopantothenate | cytosol | 2.7.1.33 | WP_087204610.1 or WP_087204251.1 | -
rxn09177_c0: (R)-4'-Phosphopantothenate:L-cysteine ligase | CTP + L-Cysteine + 4-phosphopantothenate -> (R)-4'-Phosphopantothenoyl-L-cysteine + PPi + CMP + 2 H+ | cytosol | 6.3.2.5 | WP_087203753.1 | -
rxn02341_c0: N-[(R)-4'-Phosphopantothenoyl]-L-cysteine carboxy-lyase | H+ + (R)-4'-Phosphopantothenoyl-L-cysteine -> CO2 + Phosphopantetheine | cytosol | 4.1.1.36 | WP_087203753.1 | -
rxn02175_c0: ATP:pantetheine-4'-phosphate adenylyltransferase | Phosphopantetheine + ATP -> Dephospho-CoA + PPi | cytosol | 2.7.7.3 | WP_087203827.1 | -
rxn12512_c0: (R)-4'-Phosphopantothenate:L-cysteine ligase | ATP + L-Cysteine + 4-phosphopantothenate -> PPi + AMP + 2 H+ + (R)-4'-Phosphopantothenoyl-L-cysteine | cytosol | 6.3.2.5, 6.3.2.51 | WP_087203753.1 | -
rxn03047_c0: ATP:pantothenate 4'-phosphotransferase | N-Pantothenoylcysteine + ATP -> ADP + H+ + (R)-4'-Phosphopantothenoyl-L-cysteine | cytosol | 2.7.1.33 | WP_087204610.1 or WP_087204251.1 | -
rxn01790_c0: (R)-Pantoate:NADP+ 2-oxidoreductase | Pantoate + NADP <-> 2-Dehydropantoate + NADPH + H+ | cytosol | 1.1.1.169 | WP_087204726.1 | -
rxn02128_c0: ATP:pantothenate 4'-phosphotransferase | Pantetheine + ATP -> ADP + H+ + Phosphopantetheine | cytosol | 2.7.1.33, 2.7.1.34 | WP_087204610.1 or WP_087204251.1 | -
rxn02186_c0: 2,3-Dihydroxy-3-methylbutanoate:NADP+ oxidoreductase (isomerizing) | ALCTT + NADPH + H+ <-> NADP + 2,3-Dihydroxy-isovalerate | cytosol | 1.1.1.86 | WP_256363448.1 | -
rxn00898_c0: 2,3-Dihydroxy-3-methylbutanoate hydro-lyase | 2,3-Dihydroxy-isovalerate -> 3-Methyl-2-oxobutanoate + H2O | cytosol | 4.2.1.9 | WP_087204454.1 | -